One subsystem of 1507806.50 (emmamglass/PATHGENN), a genome-scale metabolic model of Campylobacter fetus subsp. testudinum: 40 reactions and 14 genes.
The model file names no subsystems; reactions are grouped by the subsystem or pathway that their identifiers have in BiGG, VMH, KEGG or MetaCyc, so a group may be only a fragment of its pathway.
The model names genes by KEGG entries, such as ncb:C0V82_11810. These are probably homologs, not this organism's own genes.

- Myristoyl-ACP + NAD <=> (2E)-Tetradecenoyl-[acp] + NADH + 2 H+ in the cytosol. C-acyltransferase(decarboxylating, oxoacyl- and enoyl-reducing) (EC 1.3.1.9, 2.3.1.86), encoded by ncb:C0V82_11810 or cfp:CR44_07035.
- NADP + Myristoyl-ACP <=> NADPH + 2 H+ + (2E)-Tetradecenoyl-[acp] in the cytosol. C-acyltransferase(decarboxylating, oxoacyl- and enoyl-reducing and (EC 1.3.1.10, 2.3.1.85), encoded by cfp:CR44_07035.
- HMA <=> H2O + (2E)-Tetradecenoyl-[acp] in the cytosol. Fatty-Acid Synthase (EC 2.3.1.85, 2.3.1.86, 4.2.1.59), encoded by camp:CFT03427_0321.
- R-3-hydroxypalmitoyl-acyl-carrierprotein- + NADP + 2 H+ <=> 3-oxohexadecanoyl-acp + NADPH in the cytosol. (3R)-3-Hydroxypalmitoyl-[acyl-carrier-protein]:NADP+ oxidoreductase (EC 1.1.1.100, 2.3.1.85, 2.3.1.86), encoded by mcak:MCCS_04690 or camp:CFT03427_1325 or hcp:HCN_0758 or pmx:PERMA_1399.
- Myristoyl-ACP + Malonyl-acyl-carrierprotein- <=> CO2 + 3-oxohexadecanoyl-acp + ACP in the cytosol. 3-oxoacyl-[acyl-carrier-protein] synthase (EC 2.3.1.179, 2.3.1.180, 2.3.1.41), encoded by camp:CFT03427_1327.
- Malonyl-acyl-carrierprotein- + Butyryl-ACP <=> CO2 + 3-Oxohexanoyl-[acp] + ACP in the cytosol. 3-oxo-hexanoyl-[acyl-carrier protein] synthase (EC 2.3.1.179, 2.3.1.180, 2.3.1.41), encoded by camp:CFT03427_1327.
- D-3-Hydroxyhexanoyl-[acp] + NADP <=> 3-Oxohexanoyl-[acp] + NADPH in the cytosol. 3-Hydroxyhexanoyl-[Acyl-Carrier Protein] Reductase (EC 1.1.1.100, 2.3.1.85, 2.3.1.86), encoded by mcak:MCCS_04690 or camp:CFT03427_1325 or hcp:HCN_0758 or pmx:PERMA_1399.
- Octanoyl-ACP + Malonyl-acyl-carrierprotein- <=> CO2 + 3-oxodecanoyl-acp + ACP in the cytosol. 3-oxo-decanoyl-[acyl-carrier protein] synthase (EC 2.3.1.179, 2.3.1.180, 2.3.1.41), encoded by camp:CFT03427_1327.
- (R)-3-Hydroxydecanoyl-[acyl-carrier protein] + NADP <=> 3-oxodecanoyl-acp + NADPH + H+ in the cytosol. (3R)-3-Hydroxydecanoyl-[acyl-carrier-protein]:NADP+ oxidoreductase (EC 1.1.1.100, 2.3.1.85, 2.3.1.86), encoded by mcak:MCCS_04690 or camp:CFT03427_1325 or hcp:HCN_0758 or pmx:PERMA_1399.
- Dodecanoyl-ACP + Malonyl-acyl-carrierprotein- <=> CO2 + 3-oxotetradecanoyl-acp + ACP in the cytosol. Beta-Ketoacyl-Acp Synthetase (EC 2.3.1.179, 2.3.1.180, 2.3.1.41), encoded by camp:CFT03427_1327.
- HMA + NADP <=> 3-oxotetradecanoyl-acp + NADPH in the cytosol. 3-Oxo-Meristoyl-[Acyl-Carrier Protein] Reductase (EC 1.1.1.100, 2.3.1.85, 2.3.1.86), encoded by mcak:MCCS_04690 or camp:CFT03427_1325 or hcp:HCN_0758 or pmx:PERMA_1399.
- H+ + Hexanoyl-ACP + Malonyl-acyl-carrierprotein- <=> CO2 + 3-oxooctanoyl-acp + ACP in the cytosol. 3-oxo-octanoyl-[acyl-carrier protein] synthase (EC 2.3.1.179, 2.3.1.180, 2.3.1.41), encoded by camp:CFT03427_1327.
- (R)-3-Hydroxyoctanoyl-[acyl-carrier protein] + NADP <=> 3-oxooctanoyl-acp + NADPH + H+ in the cytosol. (3R)-3-Hydroxyoctanoyl-[acyl-carrier-protein]:NADP+ oxidoreductase (EC 1.1.1.100, 2.3.1.85, 2.3.1.86), encoded by mcak:MCCS_04690 or camp:CFT03427_1325 or hcp:HCN_0758 or pmx:PERMA_1399.
- Acetyl-ACP + Malonyl-acyl-carrierprotein- <=> CO2 + Acetoacetyl-ACP + ACP in the cytosol. Acetoacetyl-[Acyl-Carrier Protein] Synthase (EC 2.3.1.179, 2.3.1.180, 2.3.1.41), encoded by camp:CFT03427_1327.
- (R)-3-Hydroxybutanoyl-[acyl-carrier protein] + NADP <=> Acetoacetyl-ACP + NADPH in the cytosol. (3R)-3-Hydroxybutanoyl-[acyl-carrier protein]:NADP+ oxidoreductase (EC 1.1.1.100, 2.3.1.85, 2.3.1.86), encoded by mcak:MCCS_04690 or camp:CFT03427_1325 or hcp:HCN_0758 or pmx:PERMA_1399.
- Decanoyl-ACP + Malonyl-acyl-carrierprotein- <=> CO2 + 3-oxododecanoyl-acp + ACP in the cytosol. 3-oxo-dodecanoyl-[acyl-carrier protein] synthase (EC 2.3.1.179, 2.3.1.180, 2.3.1.41), encoded by camp:CFT03427_1327.
- D-3-Hydroxydodecanoyl-[acp] + NADP <=> 3-oxododecanoyl-acp + NADPH in the cytosol. 3-Oxo-Dodecanoyl-[Acyl-Carrier Protein] Reductase (EC 1.1.1.100, 2.3.1.85, 2.3.1.86), encoded by mcak:MCCS_04690 or camp:CFT03427_1325 or hcp:HCN_0758 or pmx:PERMA_1399.
- H+ + hexadecanoyl-acp + Malonyl-acyl-carrierprotein- <=> 3-Oxostearoyl-[acp] + CO2 + ACP in the cytosol. 3-Oxoacyl-[Acyl-Carrier-Protein] Synthase Homolog (EC 2.3.1.-, 2.3.1.179, 2.3.1.41), encoded by camp:CFT03427_1327.
- H+ + Malonyl-CoA + ACP <=> CoA + Malonyl-acyl-carrierprotein- in the cytosol. FabD (EC 2.3.1.39, 2.3.1.85, 2.3.1.86), encoded by camp:CFT03427_1476.
- Acetyl-CoA + ACP <=> CoA + Acetyl-ACP in the cytosol. acetyl-CoA:[acyl-carrier-protein] S-acetyltransferase (EC 2.3.1.179, 2.3.1.180, 2.3.1.38), no gene assigned.
- ATP + Acetyl-CoA + H2CO3 => ADP + Phosphate + H+ + Malonyl-CoA in the cytosol. ACCOACr (EC 6.4.1.2), encoded by camp:CFT03427_1521 or camp:CFT03427_1328 or cff:CFF8240_1565 or camp:CFT03427_0258.
- Palmitate + ATP + CoA => Palmitoyl-CoA + PPi + AMP + H+ in the cytosol. Acyl-Coenzyme A Ligase (EC 6.2.1.3), encoded by camp:CFT03427_1620.
- (R)-3-Hydroxyoctanoyl-[acyl-carrier protein] <=> H2O + (2E)-Octenoyl-[acp] in the cytosol. Fatty-Acid Synthase (EC 2.3.1.85, 2.3.1.86, 4.2.1.58), encoded by camp:CFT03427_0321.
- Octanoyl-ACP + NAD <=> (2E)-Octenoyl-[acp] + NADH + H+ in the cytosol. Trans Oct-2-Enoyl-[Acp] Reductase (EC 1.3.1.9, 2.3.1.86), encoded by ncb:C0V82_11810 or cfp:CR44_07035.
- NADPH + H+ + (2E)-Octenoyl-[acp] <=> NADP + Octanoyl-ACP in the cytosol. Enoyl-[Acyl-Carrier-Protein] Reductase (Nadph) (N-C8:0) (EC 1.3.1.10, 1.3.1.39, 2.3.1.85), encoded by cfp:CR44_07035.
- D-3-Hydroxyhexanoyl-[acp] <=> H2O + (2E)-Hexenoyl-[acp] in the cytosol. Fatty-Acid Synthase (EC 2.3.1.85, 2.3.1.86, 4.2.1.58), encoded by camp:CFT03427_0321.
- Hexanoyl-ACP + NAD <=> (2E)-Hexenoyl-[acp] + NADH + H+ in the cytosol. Trans Hex-2-Enoyl-[Acp]-Reductase (EC 1.3.1.9, 2.3.1.86), encoded by ncb:C0V82_11810 or cfp:CR44_07035.
- NADPH + H+ + (2E)-Hexenoyl-[acp] <=> NADP + Hexanoyl-ACP in the cytosol. Enoyl-[Acyl-Carrier-Protein] Reductase (Nadph) (N-C6:0) (EC 1.3.1.10, 1.3.1.39, 2.3.1.85), encoded by cfp:CR44_07035.
- (R)-3-Hydroxydecanoyl-[acyl-carrier protein] <=> H2O + H+ + (2E)-Decenoyl-[acp] in the cytosol. Fatty-Acid Synthase (EC 2.3.1.85, 2.3.1.86, 4.2.1.58), encoded by camp:CFT03427_0321.
- Decanoyl-ACP + NAD <=> (2E)-Decenoyl-[acp] + NADH + 2 H+ in the cytosol. 2enoyl-acp reductase (c10:0) (EC 1.3.1.9, 2.3.1.86), encoded by ncb:C0V82_11810 or cfp:CR44_07035.
- NADPH + 2 H+ + (2E)-Decenoyl-[acp] <=> NADP + Decanoyl-ACP in the cytosol. Enoyl-[Acyl-Carrier-Protein] Reductase (Nadph) (N-C10:0) (EC 1.3.1.10, 2.3.1.85), encoded by cfp:CR44_07035.
- (R)-3-Hydroxybutanoyl-[acyl-carrier protein] <=> H2O + But-2-enoyl-[acyl-carrier protein] in the cytosol. Crotonoyl-[Acyl-Carrier-Protein] Hydratase (EC 4.2.1.58), encoded by camp:CFT03427_0321.
- Butyryl-ACP + NAD <=> But-2-enoyl-[acyl-carrier protein] + NADH + 2 H+ in the cytosol. 2enoyl-acp reductase (c4:0) (EC 1.3.1.9, 2.3.1.86), encoded by ncb:C0V82_11810 or cfp:CR44_07035.
- NADPH + 2 H+ + But-2-enoyl-[acyl-carrier protein] <=> NADP + Butyryl-ACP in the cytosol. Enoyl-[Acyl-Carrier-Protein] Reductase (Nadph) (N-C4:0) (EC 1.3.1.10), encoded by cfp:CR44_07035.
- D-3-Hydroxydodecanoyl-[acp] <=> H2O + (2E)-Dodecenoyl-[acp] in the cytosol. Fatty-Acid Synthase (EC 2.3.1.85, 2.3.1.86, 4.2.1.58), encoded by camp:CFT03427_0321.
- Dodecanoyl-ACP + NAD <=> (2E)-Dodecenoyl-[acp] + NADH + 2 H+ in the cytosol. Trans Dodec-2-Enoyl-[Acp] Reductase (EC 1.3.1.9, 2.3.1.86), encoded by ncb:C0V82_11810 or cfp:CR44_07035.
- NADPH + 2 H+ + (2E)-Dodecenoyl-[acp] <=> NADP + Dodecanoyl-ACP in the cytosol. Enoyl-[Acyl-Carrier-Protein] Reductase (Nadph) (N-C12:0) (EC 1.3.1.10, 1.3.1.39, 2.3.1.85), encoded by cfp:CR44_07035.
- 2 H+ + R-3-hydroxypalmitoyl-acyl-carrierprotein- <=> H2O + (2E)-Hexadecenoyl-[acp] in the cytosol. Fatty-Acid Synthase (EC 2.3.1.85, 2.3.1.86, 4.2.1.61), encoded by camp:CFT03427_0321.
- hexadecanoyl-acp + NAD <=> (2E)-Hexadecenoyl-[acp] + NADH + H+ in the cytosol. 2enoyl-acp reductase (c16:0) (EC 1.3.1.9, 2.3.1.86), encoded by ncb:C0V82_11810 or cfp:CR44_07035.
- NADPH + H+ + (2E)-Hexadecenoyl-[acp] <=> NADP + hexadecanoyl-acp in the cytosol. Hexadecanoyl-[Acyl-Carrier Protein:Malonyl-Coa (EC 1.3.1.10, 2.3.1.85), encoded by cfp:CR44_07035.

Subsystem: Fatty acid biosynthesis